One subsystem of L_lactis_310 (DriesClose/Validation-PaRMMoSaHN), a genome-scale metabolic model of an organism or community that the file does not name: 7 reactions and 3 genes.

- H2O + L-Cysteine => H+ + Pyruvate + NH3 + H2S in the cytosol. L-Cysteine hydrogen-sulfide-lyase (deaminating; pyruvate-forming) (EC 4.4.1.1, 4.2.1.15), encoded by MAHDIM_00730 or MAHDIM_04655 or MAHDIM_11165. KEGG R00782; MetaNetX MNXR96994.
- H2O + L-Cystine <=> Pyruvate + NH3 + Thiocysteine in the cytosol. L-Cystine L-Cysteine-lyase (deaminating) (EC 4.4.1.1, 4.2.1.15), encoded by MAHDIM_00730 or MAHDIM_04655 or MAHDIM_11165. KEGG R02408; MetaNetX MNXR96943.
- H2O + Cystathionine => Pyruvate + NH3 + Homocysteine in the cytosol. Cystathionine L-homocysteine-lyase (deaminating) (EC 4.4.1.13, 4.4.1.6, 4.4.1.8), encoded by MAHDIM_00730 or MAHDIM_04655.
- H2O + Selenocystathionine => Pyruvate + NH3 + Selenohomocysteine in the cytosol. Selenocystathionine L-homocysteine-lyase (deaminating) (EC 4.4.1.13, 4.4.1.6, 4.4.1.8), encoded by MAHDIM_00730 or MAHDIM_04655. KEGG R04941; MetaNetX MNXR104316.
- H2O + H+ + S-Alkyl-L-cysteine => Pyruvate + NH3 + Alkyl thiol in the cytosol. S-Alkyl-L-cysteine alkylthiol-lyase (deaminating) (EC 4.4.1.13, 4.4.1.6, 4.4.1.8), encoded by MAHDIM_00730 or MAHDIM_04655. KEGG R02953; MetaNetX MNXR107849.
- H2O + H+ + S-Aryl-L-cysteine => Pyruvate + NH3 + RSH in the cytosol. RS-CH2-CH(NH3+)COO- thiol-lyase (deaminating) (EC 4.4.1.13, 4.4.1.6, 4.4.1.8), encoded by MAHDIM_00730 or MAHDIM_04655. KEGG R03528; MetaNetX MNXR108231.
- H2O + (2R)-2-azaniumyl-4-{[(2R)-2-azaniumyl-2-carboxylatoethyl]sulfanyl}butanoate => Pyruvate + NH3 + Homocysteine in the cytosol. L-cystathionine L-homocysteine-lyase (deaminating; pyruvate-forming) (EC 4.4.1.13, 4.4.1.6, 4.4.1.8), encoded by MAHDIM_00730 or MAHDIM_04655.

Subsystem: glucosinolate biosynthesis from trihomomethionine